AGORA2 Escherichia coli KTE227: Citric acid cycle
Organism: Escherichia coli KTE227
24 reactions and 45 genes.

1. aconitase (half-reaction A, Citrate hydro-lyase), EC 4.2.1.3
   Citrate <-> cis-Aconitate + H2O  (cytosol)
   Genes: A17S_RS17965 or (A17S_RS12180 and A17S_RS12180)
   MetaNetX MNXR443

2. aconitase (half-reaction B, Isocitrate hydro-lyase), EC 4.2.1.3
   cis-Aconitate + H2O <-> Isocitrate  (cytosol)
   Genes: A17S_RS17965 or (A17S_RS12180 and A17S_RS12180)
   MetaNetX MNXR30609

3. isocitrate dehydrogenase NAD irreversible
   Isocitrate + NAD+ -> 2-Oxoglutarate + CO2 + NADH  (cytosol)

4. 2-oxoglutarate dehydrogenase, EC 1.2.4.2
   2-Oxoglutarate + H+ + Thiamine diphosphate -> 3-Carboxy-1-hydroxypropyl-ThPP + CO2  (cytosol)
   Genes: 1181773.3.1260_13.peg or 1181773.3.1828_11.peg or 1181773.3.1829_12.peg or 1181773.3.639_11.peg or 1181773.3.640_12.peg or 1181773.3.641_13.peg
   MetaNetX MNXR70375

5. 3-Carboxy-1-hydroxypropyl-ThPP:lipoamide, EC 1.2.4.2
   3-Carboxy-1-hydroxypropyl-ThPP + lipoamide <-> S-Succinyldihydrolipoamide + Thiamine diphosphate  (cytosol)
   Genes: 1181773.3.1260_13.peg or 1181773.3.1828_11.peg or 1181773.3.1829_12.peg or 1181773.3.639_11.peg or 1181773.3.640_12.peg or 1181773.3.641_13.peg
   MetaNetX MNXR79613

6. Isocitrate Dehydrogenase (NADP), EC 1.1.1.42
   Isocitrate + NADP+ -> 2-Oxoglutarate + CO2 + NADPH  (cytosol)
   Genes: 1181773.3.2235_7.peg or 1181773.3.2301_7.peg

7. Isocitrate lyase, EC 4.1.3.1
   Isocitrate -> glyoxylate + Succinate  (cytosol)
   Genes: 1181773.3.585_41.peg
   MetaNetX MNXR31733

8. succinate dehydrogenase
   FAD + Succinate -> FADH2 + Fumarate  (cytosol)

9. fumarate reductase, EC 1.3.99.1
   Fumarate + Menaquinol 8 -> Menaquinone 8 + Succinate  (cytosol)
   Genes: 1181773.3.835_26.peg or 1181773.3.836_24.peg or 1181773.3.837_23.peg
   MetaNetX MNXR26704

10. succinate dehydrogenase (irreversible) (menaquinone8)
   Menaquinone 8 + Succinate -> Fumarate + Menaquinol 8  (cytosol)
   Genes: 1181773.3.1824_29.peg or 1181773.3.1825_33.peg

11. fumarate reductase, EC 1.3.99.1
   2-Demethylmenaquinol 8 + Fumarate -> 2-Demethylmenaquinone 8 + Succinate  (cytosol)
   Genes: 1181773.3.835_26.peg or 1181773.3.836_24.peg or 1181773.3.837_23.peg
   MetaNetX MNXR69006

12. succinate dehydrogenase (irreversible), EC 1.3.5.2
   Ubiquinone-8 + Succinate -> Fumarate + Ubiquinol-8  (cytosol)
   Genes: 1181773.3.1824_29.peg or 1181773.3.1825_33.peg
   MetaNetX MNXR69008

13. fumarate reductase, EC 1.3.99.1
   Fumarate + Ubiquinol-8 -> Ubiquinone-8 + Succinate  (cytosol)

14. succinyl-CoA synthetase (ADP-forming), EC 6.2.1.5
   ATP + CoA + Succinate <-> ADP + phosphate + Succinyl-CoA  (cytosol)
   Genes: 1181773.3.1830_21.peg or 1181773.3.1831_20.peg or 1181773.3.642_21.peg or 1181773.3.643_20.peg
   MetaNetX MNXR4958

15. succinyl-CoA:enzyme N6-(dihydrolipoyl)lysine S-succinyltransferase, irreversible
   dihydrolipoamide + Succinyl-CoA -> S-Succinyldihydrolipoamide + CoA  (cytosol)
   Genes: 1181773.3.1260_13.peg or 1181773.3.1828_11.peg or 1181773.3.1829_12.peg or 1181773.3.639_11.peg or 1181773.3.640_12.peg or 1181773.3.641_13.peg

16. Fumarase, EC 4.2.1.2
   Fumarate + H2O <-> L-malate  (cytosol)
   Genes: 1181773.3.2736_36.peg or 1181773.3.2737_34.peg or 1181773.3.731_34.peg or 1181773.3.821_36.peg
   Rhea 12463; KEGG R01082; MetaNetX MNXR99705

17. (S)-Malate:FAD oxidoreductase, irreversible
   FAD + L-malate -> FADH2 + Oxaloacetate  (cytosol)
   Genes: A17S_RS08040 or WP_000758066.1

18. Malate Dehydrogenase, EC 1.1.1.299, 1.1.1.37
   L-malate + NAD+ <-> H+ + NADH + Oxaloacetate  (cytosol)
   Genes: 1181773.3.4322_38.peg or 1181773.3.4585_38.peg or 1181773.3.645_38.peg
   Rhea 21435; KEGG R00342; MetaNetX MNXR101439

19. ITP oxaloacetate carboxy lyase adding ITP phosphoenolpyruvate forming, irreversible
   ITP(3-) + Oxaloacetate -> CO2 + IDP(3-) + Phosphoenolpyruvate  (cytosol)
   Genes: A17S_RS00295 or WP_000050149.1

20. Oxaloacetate synthase, reversible, EC 2.3.3.1, 2.3.3.3, 4.1.3.7
   Citrate + CoA + H+ <-> Acetyl-CoA + H2O + Oxaloacetate  (cytosol)
   Genes: 1181773.3.1821.peg
   MetaNetX MNXR1298

21. phosphoenolpyruvate carboxykinase, EC 4.1.1.49
   ATP + Oxaloacetate -> ADP + CO2 + Phosphoenolpyruvate  (cytosol)
   Genes: A17S_RS01525

22. malic enzyme (NAD), EC 1.1.1.38
   L-malate + NAD+ -> CO2 + NADH + Pyruvate  (cytosol)
   Genes: A17S_RS11485 or WP_000433462.1
   MetaNetX MNXR3470

23. Citrate Lyase, EC 4.1.3.6
   Citrate -> Acetate + Oxaloacetate  (cytosol)
   Genes: A17S_RS15750 or A17S_RS15755 or A17S_RS15745
   Rhea 10763; KEGG R00362; MetaNetX MNXR96731

24. succinate dehyrdogenase, EC 1.3.99.1
   FADH2 + Ubiquinone-8 <-> FAD + Ubiquinol-8  (cytosol)
   Genes: ((WP_000775540.1 or A17S_RS15315 or A17S_RS19835) and (A17S_RS15310 or A17S_RS19840)) or A17S_RS15325 or A17S_RS15320
   MetaNetX MNXR84240

Genes: 1181773.3.1260_13.peg, 1181773.3.1828_11.peg, 1181773.3.1829_12.peg, 1181773.3.639_11.peg, 1181773.3.640_12.peg, 1181773.3.641_13.peg, A17S_RS17965, A17S_RS12180, A17S_RS15750, A17S_RS15755, A17S_RS15745, 1181773.3.835_26.peg, 1181773.3.836_24.peg, 1181773.3.837_23.peg, 1181773.3.2736_36.peg, 1181773.3.2737_34.peg, 1181773.3.731_34.peg, 1181773.3.821_36.peg, 1181773.3.2235_7.peg, 1181773.3.2301_7.peg, 1181773.3.585_41.peg, A17S_RS08040, WP_000758066.1, 1181773.3.4322_38.peg, 1181773.3.4585_38.peg, 1181773.3.645_38.peg, A17S_RS11485, WP_000433462.1, A17S_RS00295, WP_000050149.1, 1181773.3.1821.peg, A17S_RS01525, WP_000775540.1, A17S_RS15315, A17S_RS19835, A17S_RS15310, A17S_RS19840, A17S_RS15325, A17S_RS15320, 1181773.3.1824_29.peg, 1181773.3.1825_33.peg, 1181773.3.1830_21.peg, 1181773.3.1831_20.peg, 1181773.3.642_21.peg, 1181773.3.643_20.peg